Porphyrin and chlorophyll metabolism in Campylobacter jejuni subsp. jejuni str. RM3420
Subsystem of 1340842.3 (emmamglass/PATHGENN), a genome-scale metabolic model of Campylobacter jejuni subsp. jejuni str. RM3420. It holds 13 reactions and 18 genes.
The model file names no subsystems; reactions are grouped by the subsystem or pathway that their identifiers have in BiGG, VMH, KEGG or MetaCyc, so a group may be only a fragment of its pathway.
Gene identifiers with a prefix, such as cjj:CJJ81176_1258, appear to be sequence matches in KEGG and can belong to other species.

1. RXN-10642, EC 4.1.1.37
   UroporphyrinogenI + 4 H+ => CoproporphyrinogenI + 4 CO2  (cytosol)
   Genes: cjj:CJJ81176_1258

2. FCLT, EC 4.99.1.1
   Protoporphyrin + Fe2+ <=> Heme + 2 H+  (cytosol)
   Genes: cjj:CJJ81176_0531

3. S-Adenosyl-L-Methionine:Cobalt-Precorrin-5B (C1)-Methyltransferase, EC 2.1.1.195
   Cobalt-precorrin 5B + S-Adenosyl-L-methionine <=> Cobalt-precorrin 6 + S-Adenosyl-homocysteine + H+  (cytosol)
   Genes: fpa:FPR_29210 or pth:PTH_0951 or fpr:FP2_02770

4. Uroporphyrinogen Methyltransferase, EC 2.1.1.107
   2 S-Adenosyl-L-methionine + UroporphyrinogenIII <=> Precorrin 2 + 2 S-Adenosyl-homocysteine + H+  (cytosol)
   Genes: abae:CL176_08965

5. Ferroxidase, Iron Ii:Oxygen Oxidoreductase, EC 1.16.3.1
   O2 + 4 H+ + 4 Fe2+ <=> 4 fe3 + 2 H2O  (cytosol)
   Genes: saci:Sinac_7157 or msd:MYSTI_00116

6. Magnesium-protoporphyrin IX chelatase, EC 6.6.1.1
   Mg + H2O + ATP + Protoporphyrin <=> Mg-protoporphyrin IX + ADP + Phosphate + 3 H+  (cytosol)
   Genes: abri:DFR85_08545

7. (S)-4-Amino-5-oxopentanoate 4,5-aminomutase, EC 5.4.3.8
   L-Glutamate1-semialdehyde <=> 5-Aminolevulinate  (cytosol)
   Genes: cjj:CJJ81176_0869

8. 5-Aminolevulinate hydro-lyase(adding 5-aminolevulinate and, EC 4.2.1.24
   2 5-Aminolevulinate => Porphobilinogen + 2 H2O + H+  (cytosol)
   Genes: cjj:CJJ81176_1013

9. (4-[2-carboxyethyl]-3-[carboxymethyl]pyrrol-2-yl)methyltransferase (hydrolysing), EC 2.5.1.61, 4.3.1.8
   H2O + 4 Porphobilinogen => 4 NH3 + Hydroxymethylbilane  (cytosol)
   Genes: cje:Cj0545

10. Hydroxymethylbilane hydro-lyase(cyclizing), EC 4.2.1.75
   Hydroxymethylbilane <=> H2O + UroporphyrinogenIII  (cytosol)
   Genes: cjj:CJJ81176_1098

11. Uroporphyrinogen Iii Decarboxylase, EC 4.1.1.37
   UroporphyrinogenIII + 4 H+ => 4 CO2 + CoproporphyrinogenIII  (cytosol)
   Genes: cjj:CJJ81176_1258

12. Coproporphyrinogen-Iii:S-Adenosyl-L-Methionine Oxidoreductase(Decarboxylating), EC 1.3.98.3, 1.3.99.22
   2 S-Adenosyl-L-methionine + CoproporphyrinogenIII <=> ProtoporphyrinogenIX + 2 5'-Deoxyadenosine + 2 CO2 + 2 L-Methionine  (cytosol)
   Genes: ckl:CKL_0899 or ccoh:SAMEA4530647_0698 or ccf:YSQ_02505 or cjj:CJJ81176_1010

13. Anaerobic Cobalt Chelatase, EC 4.99.1.3
   Co2+ + Sirohydrochlorin <=> Cobalt-precorrin 2 + 2 H+  (cytosol)
   Genes: kal:KALB_1452